One subsystem of Path2Models BMID000000140957, a genome-scale metabolic model of Saccharopolyspora erythraea (strain NRRL 23338): 2 reactions and 12 genes.
The model assigns no subsystems; reactions are grouped by the KEGG pathway of their KEGG reaction, so a group may be only a fragment of its pathway. Arrows are two-way because the pipeline did not curate directions.

- H(+) + NADH(2-) + retinal <-> all-trans-retinol + NAD(+) in the intracellular. retinol:NAD+ oxidoreductase (EC 1.1.1.1, 1.1.1.105), encoded by SACE_RS07540 or adhP or SACE_RS13270 or SACE_RS13295 or SACE_RS14280 or SACE_RS14285 or SACE_RS17065 or SACE_RS19825 or SACE_RS20200 or SACE_RS21905 or SACE_RS23525 or SACE_RS30735. KEGG R02124.
- H(+) + retinal + NADPH <-> all-trans-retinol + NADP(+) in the intracellular. retinol: NADP+ oxidoreductase (EC 1.1.1.-, 1.1.1.105, 1.1.1.300), encoded by SACE_RS07540 or adhP or SACE_RS13270 or SACE_RS13295 or SACE_RS14280 or SACE_RS14285 or SACE_RS17065 or SACE_RS19825 or SACE_RS20200 or SACE_RS21905 or SACE_RS23525 or SACE_RS30735. KEGG R08379.

Genes: SACE_RS07540, adhP, SACE_RS13270, SACE_RS13295, SACE_RS14280, SACE_RS14285, SACE_RS17065, SACE_RS19825, SACE_RS20200, SACE_RS21905, SACE_RS23525, SACE_RS30735

Subsystem: Retinol metabolism